EMBL GEMs Rhodopseudomonas palustris HaA2: Glycerophospholipid metabolism
Organism: Rhodopseudomonas palustris HaA2
122 reactions and 17 genes.
The model file names no subsystems; reactions are grouped by the subsystem or pathway that their identifiers have in BiGG, VMH, KEGG or MetaCyc, so a group may be only a fragment of its pathway.

reaction | equation | compartment | EC | gene rule | PMID
2-acyl-glycerophospho-ethanolamine acyltransferase (n-C12:0) | 2-Acyl-sn-glycero-3-phosphoethanolamine (n-C12:0) + ATP + Dodecanoate (n-C12:0) -> AMP + Phosphatidylethanolamine (didodecanoyl, n-C12:0) + Diphosphate | cytosol | - | - | -
2-acyl-glycerophospho-ethanolamine acyltransferase (n-C14:1) | 2-Acyl-sn-glycero-3-phosphoethanolamine (n-C14:1) + ATP + Tetradecenoate (n-C14:1) -> AMP + Phosphatidylethanolamine (ditetradec-7-enoyl, n-C14:1) + Diphosphate | cytosol | - | - | -
2-acyl-glycerophospho-ethanolamine acyltransferase (n-C16:1) | 2-Acyl-sn-glycero-3-phosphoethanolamine (n-C16:1) + ATP + Hexadecenoate (n-C16:1) -> AMP + Phosphatidylethanolamine (dihexadec-9enoyl, n-C16:1) + Diphosphate | cytosol | - | - | -
Acyl-(acyl carrier protein):phosphate acyltransferase (C12:0) | Dodecanoyl-ACP (n-C12:0ACP) + H+ + Phosphate -> Acyl carrier protein + Dodecanoly-phosphate (n-C12:0) | cytosol | - | WP_011441536.1 or (WP_011441358.1 and WP_011441536.1) | -
Acyl-phosphate:glycerol-3-phosphate acyltransferase (C12:0) | Dodecanoly-phosphate (n-C12:0) + Glycerol 3-phosphate -> 1-dodecanoyl-sn-glycerol 3-phosphate + H+ + Phosphate | cytosol | - | WP_011441312.1 | -
1-tetradecanoyl-sn-glycerol 3-phosphate O-acyltransferase (n-C12:0) | 1-dodecanoyl-sn-glycerol 3-phosphate + Dodecanoyl-ACP (n-C12:0ACP) -> Acyl carrier protein + 1,2-didodecanoyl-sn-glycerol 3-phosphate | cytosol | 2.3.1.51 | WP_011439737.1 | -
CDP-diacylglycerol synthetase (n-C12:0) | CTP + H+ + 1,2-didodecanoyl-sn-glycerol 3-phosphate -> CDP-1,2-didodecanoylglycerol + Diphosphate | cytosol | 2.7.7.41 | WP_011441710.1 | -
Phosphatidylglycerol synthase (n-C12:0) | CDP-1,2-didodecanoylglycerol + Glycerol 3-phosphate -> CMP + H+ + Phosphatidylglycerophosphate (didodecanoyl, n-C12:0) | cytosol | 2.7.8.5 | WP_041798000.1 or WP_041798228.1 | -
Phosphatidylglycerol phosphate phosphatase (n-C14:0) | H2O + Phosphatidylglycerophosphate (didodecanoyl, n-C12:0) -> Phosphatidylglycerol (didodecanoyl, n-C12:0) + Phosphate | cytosol | 3.1.3.27 | - | -
Phosphatidate phosphatase (n-C12:0) | H2O + 1,2-didodecanoyl-sn-glycerol 3-phosphate -> 1,2-Diacyl-sn-glycerol (didodecanoyl, n-C12:0) + Phosphate | cytosol | - | - | -
Diacylglycerol kinase (n-C12:0) | 1,2-Diacyl-sn-glycerol (didodecanoyl, n-C12:0) + ATP -> ADP + H+ + 1,2-didodecanoyl-sn-glycerol 3-phosphate | cytosol | - | WP_011442262.1 | -
Acyl-(acyl carrier protein):phosphate acyltransferase (C14:0) | H+ + Myristoyl-ACP (n-C14:0ACP) + Phosphate -> Acyl carrier protein + Tetradecanoyl-phosphate (n-C14:0) | cytosol | - | WP_011441536.1 or (WP_011441358.1 and WP_011441536.1) | -
Acyl-phosphate:glycerol-3-phosphate acyltransferase (C14:0) | Glycerol 3-phosphate + Tetradecanoyl-phosphate (n-C14:0) -> 1-tetradecanoyl-sn-glycerol 3-phosphate + H+ + Phosphate | cytosol | - | WP_011441312.1 | -
1-tetradecanoyl-sn-glycerol 3-phosphate O-acyltransferase (n-C14:0) | 1-tetradecanoyl-sn-glycerol 3-phosphate + Myristoyl-ACP (n-C14:0ACP) -> Acyl carrier protein + 1,2-ditetradecanoyl-sn-glycerol 3-phosphate | cytosol | 2.3.1.51 | WP_011439737.1 | -
CDP-diacylglycerol synthetase (n-C14:0) | CTP + H+ + 1,2-ditetradecanoyl-sn-glycerol 3-phosphate -> CDP-1,2-ditetradecanoylglycerol + Diphosphate | cytosol | 2.7.7.41 | WP_011441710.1 | -
Phosphatidylglycerol synthase (n-C14:0) | CDP-1,2-ditetradecanoylglycerol + Glycerol 3-phosphate -> CMP + H+ + Phosphatidylglycerophosphate (ditetradecanoyl, n-C14:0) | cytosol | - | WP_041798000.1 or WP_041798228.1 | -
Phosphatidylglycerol phosphate phosphatase (n-C14:0) | H2O + Phosphatidylglycerophosphate (ditetradecanoyl, n-C14:0) -> Phosphatidylglycerol (ditetradecanoyl, n-C14:0) + Phosphate | cytosol | - | - | -
Phosphatidylserine syntase (n-C14:0) | CDP-1,2-ditetradecanoylglycerol + L-Serine -> CMP + H+ + Phosphatidylserine (ditetradecanoyl, n-C14:0) | cytosol | - | - | -
Phosphatidylserine decarboxylase (n-C14:0) | H+ + Phosphatidylserine (ditetradecanoyl, n-C14:0) -> CO2 + Phosphatidylethanolamine (ditetradecanoyl, n-C14:0) | cytosol | - | - | -
Phosphatidate phosphatase (n-C14:0) | H2O + 1,2-ditetradecanoyl-sn-glycerol 3-phosphate -> 1,2-Diacyl-sn-glycerol (ditetradecanoyl, n-C14:0) + Phosphate | cytosol | - | - | -
Diacylglycerol kinase (n-C14:0) | 1,2-Diacyl-sn-glycerol (ditetradecanoyl, n-C14:0) + ATP -> ADP + H+ + 1,2-ditetradecanoyl-sn-glycerol 3-phosphate | cytosol | - | WP_011442262.1 | -
Acyl-(acyl carrier protein):phosphate acyltransferase (C14:1) | H+ + Phosphate + Cis-tetradec-7-enoyl-[acyl-carrier protein] (n-C14:1) -> Acyl carrier protein + Tetradecanoyl-phosphate (n-C14:1) | cytosol | - | WP_011441536.1 or (WP_011441358.1 and WP_011441536.1) | -
Acyl-phosphate:glycerol-3-phosphate acyltransferase (C14:1) | Glycerol 3-phosphate + Tetradecanoyl-phosphate (n-C14:1) -> 1-tetradec-7-enoyl-sn-glycerol 3-phosphate + H+ + Phosphate | cytosol | - | WP_011441312.1 | -
1-tetradec-7-enoyl-sn-glycerol 3-phosphate O-acyltransferase (n-C14:1) | 1-tetradec-7-enoyl-sn-glycerol 3-phosphate + Cis-tetradec-7-enoyl-[acyl-carrier protein] (n-C14:1) -> Acyl carrier protein + 1,2-ditetradec-7-enoyl-sn-glycerol 3-phosphate | cytosol | 2.3.1.51 | WP_011439737.1 | -
CDP-diacylglycerol synthetase (n-C14:1) | CTP + H+ + 1,2-ditetradec-7-enoyl-sn-glycerol 3-phosphate -> CDP-1,2-ditetradec-7-enoylglycerol + Diphosphate | cytosol | 2.7.7.41 | WP_011441710.1 | -
Phosphatidylglycerol synthase (n-C14:1) | CDP-1,2-ditetradec-7-enoylglycerol + Glycerol 3-phosphate -> CMP + H+ + Phosphatidylglycerophosphate (ditetradec-7-enoyl, n-C14:1) | cytosol | - | WP_041798000.1 or WP_041798228.1 | -
Phosphatidylglycerol phosphate phosphatase (n-C14:1) | H2O + Phosphatidylglycerophosphate (ditetradec-7-enoyl, n-C14:1) -> Phosphatidylglycerol (ditetradec-7-enoyl, n-C14:1) + Phosphate | cytosol | - | - | -
Phosphatidate phosphatase (n-C14:1) | H2O + 1,2-ditetradec-7-enoyl-sn-glycerol 3-phosphate -> 1,2-Diacyl-sn-glycerol (ditetradec-7-enoyl, n-C14:1) + Phosphate | cytosol | - | - | -
Diacylglycerol kinase (n-C14:1) | 1,2-Diacyl-sn-glycerol (ditetradec-7-enoyl, n-C14:1) + ATP -> ADP + H+ + 1,2-ditetradec-7-enoyl-sn-glycerol 3-phosphate | cytosol | - | WP_011442262.1 | -
Acyl-(acyl carrier protein):phosphate acyltransferase (C16:0) | H+ + Palmitoyl-ACP (n-C16:0ACP) + Phosphate -> Acyl carrier protein + Hexadecanoyl-phosphate (n-C16:0) | cytosol | - | WP_011441536.1 or (WP_011441358.1 and WP_011441536.1) | -
Acyl-phosphate:glycerol-3-phosphate acyltransferase (C16:0) | Glycerol 3-phosphate + Hexadecanoyl-phosphate (n-C16:0) -> 1-hexadecanoyl-sn-glycerol 3-phosphate + H+ + Phosphate | cytosol | - | WP_011441312.1 | -
1-hexadecanoyl-sn-glycerol 3-phosphate O-acyltransferase (n-C16:0) | 1-hexadecanoyl-sn-glycerol 3-phosphate + Palmitoyl-ACP (n-C16:0ACP) -> Acyl carrier protein + 1,2-dihexadecanoyl-sn-glycerol 3-phosphate | cytosol | 2.3.1.51 | WP_011439737.1 | -
CDP-diacylglycerol synthetase (n-C16:0) | CTP + H+ + 1,2-dihexadecanoyl-sn-glycerol 3-phosphate -> CDP-1,2-dihexadecanoylglycerol + Diphosphate | cytosol | 2.7.7.41 | WP_011441710.1 | -
Phosphatidylglycerol synthase (n-C16:0) | CDP-1,2-dihexadecanoylglycerol + Glycerol 3-phosphate -> CMP + H+ + Phosphatidylglycerophosphate (dihexadecanoyl, n-C16:0) | cytosol | 2.7.8.5 | WP_041798000.1 or WP_041798228.1 | -
Phosphatidylglycerol phosphate phosphatase (n-C16:0) | H2O + Phosphatidylglycerophosphate (dihexadecanoyl, n-C16:0) -> Phosphatidylglycerol (dihexadecanoyl, n-C16:0) + Phosphate | cytosol | 3.1.3.27 | - | -
Phosphatidylserine syntase (n-C16:0) | CDP-1,2-dihexadecanoylglycerol + L-Serine -> CMP + H+ + Phosphatidylserine (dihexadecanoyl, n-C16:0) | cytosol | 2.7.8.8 | WP_011442246.1 | -
Phosphatidylserine decarboxylase (n-C16:0) | H+ + Phosphatidylserine (dihexadecanoyl, n-C16:0) -> CO2 + Phosphatidylethanolamine (dihexadecanoyl, n-C16:0) | cytosol | 4.1.1.65 | WP_011442247.1 | -
Phosphatidate phosphatase (n-C16:0) | H2O + 1,2-dihexadecanoyl-sn-glycerol 3-phosphate -> 1,2-Diacyl-sn-glycerol (dihexadecanoyl, n-C16:0) + Phosphate | cytosol | 3.1.3.4 | - | -
Diacylglycerol kinase (n-C16:0) | 1,2-Diacyl-sn-glycerol (dihexadecanoyl, n-C16:0) + ATP -> ADP + H+ + 1,2-dihexadecanoyl-sn-glycerol 3-phosphate | cytosol | 2.7.1.107 | WP_011442262.1 | -
Acyl-(acyl carrier protein):phosphate acyltransferase (C16:1) | H+ + Cis-hexadec-9-enoyl-[acyl-carrier protein] (n-C16:1) + Phosphate -> Acyl carrier protein + Hexadecanoyl-phosphate (n-C16:1) | cytosol | - | WP_011441536.1 or (WP_011441358.1 and WP_011441536.1) | -
Acyl-phosphate:glycerol-3-phosphate acyltransferase (C16:1) | Glycerol 3-phosphate + Hexadecanoyl-phosphate (n-C16:1) -> 1-hexadec-9-enoyl-sn-glycerol 3-phosphate + H+ + Phosphate | cytosol | - | WP_011441312.1 | -
1-hexadec-7-enoyl-sn-glycerol 3-phosphate O-acyltransferase (n-C16:1) | 1-hexadec-9-enoyl-sn-glycerol 3-phosphate + Cis-hexadec-9-enoyl-[acyl-carrier protein] (n-C16:1) -> Acyl carrier protein + 1,2-dihexadec-9-enoyl-sn-glycerol 3-phosphate | cytosol | 2.3.1.51 | WP_011439737.1 | -
CDP-diacylglycerol synthetase (n-C16:1) | CTP + H+ + 1,2-dihexadec-9-enoyl-sn-glycerol 3-phosphate -> CDP-1,2-dihexadec-9-enoylglycerol + Diphosphate | cytosol | 2.7.7.41 | WP_011441710.1 | -
Phosphatidylglycerol synthase (n-C16:1) | CDP-1,2-dihexadec-9-enoylglycerol + Glycerol 3-phosphate -> CMP + H+ + Phosphatidylglycerophosphate (dihexadec-9-enoyl, n-C16:1) | cytosol | 2.7.8.5 | WP_041798000.1 or WP_041798228.1 | -
Phosphatidylglycerol phosphate phosphatase (n-C16:1) | H2O + Phosphatidylglycerophosphate (dihexadec-9-enoyl, n-C16:1) -> Phosphatidylglycerol (dihexadec-9-enoyl, n-C16:1) + Phosphate | cytosol | 3.1.3.27 | - | -
Phosphatidate phosphatase (n-C16:1) | H2O + 1,2-dihexadec-9-enoyl-sn-glycerol 3-phosphate -> 1,2-Diacyl-sn-glycerol (dihexadec-9-enoyl, n-C16:1) + Phosphate | cytosol | - | - | -
Diacylglycerol kinase (n-C16:1) | 1,2-Diacyl-sn-glycerol (dihexadec-9-enoyl, n-C16:1) + ATP -> ADP + H+ + 1,2-dihexadec-9-enoyl-sn-glycerol 3-phosphate | cytosol | - | WP_011442262.1 | -
Acyl-(acyl carrier protein):phosphate acyltransferase (C18:0) | H+ + Octadecanoyl-ACP (n-C18:0ACP) + Phosphate -> Acyl carrier protein + Octadecanoyl-phosphate (n-C18:0) | cytosol | - | WP_011441536.1 or (WP_011441358.1 and WP_011441536.1) | -
Acyl-phosphate:glycerol-3-phosphate acyltransferase (C18:0) | Glycerol 3-phosphate + Octadecanoyl-phosphate (n-C18:0) -> 1-octadecanoyl-sn-glycerol 3-phosphate + H+ + Phosphate | cytosol | - | WP_011441312.1 | -
1-octadecanoyl-sn-glycerol 3-phosphate O-acyltransferase (n-C18:0) | 1-octadecanoyl-sn-glycerol 3-phosphate + Octadecanoyl-ACP (n-C18:0ACP) -> Acyl carrier protein + 1,2-dioctadecanoyl-sn-glycerol 3-phosphate | cytosol | 2.3.1.51 | WP_011439737.1 | -
CDP-diacylglycerol synthetase (n-C18:0) | CTP + H+ + 1,2-dioctadecanoyl-sn-glycerol 3-phosphate -> CDP-1,2-dioctadecanoylglycerol + Diphosphate | cytosol | 2.7.7.41 | WP_011441710.1 | -
Phosphatidylglycerol synthase (n-C18:0) | CDP-1,2-dioctadecanoylglycerol + Glycerol 3-phosphate -> CMP + H+ + Phosphatidylglycerophosphate (dioctadecanoyl, n-C18:0) | cytosol | 2.7.8.5 | WP_041798000.1 or WP_041798228.1 | -
Phosphatidylglycerol phosphate phosphatase (n-C18:0) | H2O + Phosphatidylglycerophosphate (dioctadecanoyl, n-C18:0) -> Phosphatidylglycerol (dioctadecanoyl, n-C18:0) + Phosphate | cytosol | 3.1.3.27 | - | -
Phosphatidylserine syntase (n-C18:0) | CDP-1,2-dioctadecanoylglycerol + L-Serine -> CMP + H+ + Phosphatidylserine (dioctadecanoyl, n-C18:0) | cytosol | 2.7.8.8 | WP_011442246.1 | -
Phosphatidylserine decarboxylase (n-C18:0) | H+ + Phosphatidylserine (dioctadecanoyl, n-C18:0) -> CO2 + Phosphatidylethanolamine (dioctadecanoyl, n-C18:0) | cytosol | 4.1.1.65 | WP_011442247.1 | -
Phosphatidate phosphatase (n-C18:0) | H2O + 1,2-dioctadecanoyl-sn-glycerol 3-phosphate -> 1,2-Diacyl-sn-glycerol (dioctadecanoyl, n-C18:0) + Phosphate | cytosol | - | - | -
Diacylglycerol kinase (n-C18:0) | 1,2-Diacyl-sn-glycerol (dioctadecanoyl, n-C18:0) + ATP -> ADP + H+ + 1,2-dioctadecanoyl-sn-glycerol 3-phosphate | cytosol | - | WP_011442262.1 | -
Acyl-(acyl carrier protein):phosphate acyltransferase (C18:1) | H+ + Cis-octadec-11-enoyl-[acyl-carrier protein] (n-C18:1) + Phosphate -> Acyl carrier protein + Octadecanoyl-phosphate (n-C18:1) | cytosol | - | WP_011441536.1 or (WP_011441358.1 and WP_011441536.1) | -
Acyl-phosphate:glycerol-3-phosphate acyltransferase (C18:1) | Glycerol 3-phosphate + Octadecanoyl-phosphate (n-C18:1) -> 1-octadec-11-enoyl-sn-glycerol 3-phosphate + H+ + Phosphate | cytosol | - | WP_011441312.1 | -
1-octadec-7-enoyl-sn-glycerol 3-phosphate O-acyltransferase (n-C18:1) | 1-octadec-11-enoyl-sn-glycerol 3-phosphate + Cis-octadec-11-enoyl-[acyl-carrier protein] (n-C18:1) -> Acyl carrier protein + 1,2-dioctadec-11-enoyl-sn-glycerol 3-phosphate | cytosol | 2.3.1.51 | WP_011439737.1 | -
CDP-diacylglycerol synthetase (n-C18:1) | CTP + H+ + 1,2-dioctadec-11-enoyl-sn-glycerol 3-phosphate -> CDP-1,2-dioctadec-11-enoylglycerol + Diphosphate | cytosol | 2.7.7.41 | WP_011441710.1 | -
Phosphatidylglycerol synthase (n-C18:1) | CDP-1,2-dioctadec-11-enoylglycerol + Glycerol 3-phosphate -> CMP + H+ + Phosphatidylglycerophosphate (dioctadec-11-enoyl, n-C18:1) | cytosol | 2.7.8.5 | WP_041798000.1 or WP_041798228.1 | -
Phosphatidylglycerol phosphate phosphatase (n-C18:1) | H2O + Phosphatidylglycerophosphate (dioctadec-11-enoyl, n-C18:1) -> Phosphatidylglycerol (dioctadec-11-enoyl, n-C18:1) + Phosphate | cytosol | 3.1.3.27 | - | -
Phosphatidylserine syntase (n-C18:1) | CDP-1,2-dioctadec-11-enoylglycerol + L-Serine -> CMP + H+ + Phosphatidylserine (dioctadec-11-enoyl, n-C18:1) | cytosol | 2.7.8.8 | - | -
Phosphatidylserine decarboxylase (n-C18:1) | H+ + Phosphatidylserine (dioctadec-11-enoyl, n-C18:1) -> CO2 + Phosphatidylethanolamine (dioctadec-11-enoyl, n-C18:1) | cytosol | 4.1.1.65 | - | -
Phosphatidate phosphatase (n-C18:1) | H2O + 1,2-dioctadec-11-enoyl-sn-glycerol 3-phosphate -> 1,2-Diacyl-sn-glycerol (dioctadec-11-enoyl, n-C18:1) + Phosphate | cytosol | - | - | -
Diacylglycerol kinase (n-C18:1) | 1,2-Diacyl-sn-glycerol (dioctadec-11-enoyl, n-C18:1) + ATP -> ADP + H+ + 1,2-dioctadec-11-enoyl-sn-glycerol 3-phosphate | cytosol | - | WP_011442262.1 | -
Glycerophosphodiester phosphodiesterase (Glycerophosphocholine) | Sn-Glycero-3-phosphocholine + H2O -> Choline + Glycerol 3-phosphate + H+ | cytosol | 3.1.4.46 | WP_011441297.1 | -
Glycerol-3-phosphate dehydrogenase (NAD) | Glycerol 3-phosphate + NAD+ <-> Dihydroxyacetone phosphate + H+ + NADH | cytosol | 1.1.1.94 | WP_011439217.1 or WP_011440349.1 | -
Glycerol-3-phosphate dehydrogenase (NADP) | Dihydroxyacetone phosphate + H+ + NADPH -> Glycerol 3-phosphate + NADP+ | cytosol | 1.1.1.94 | WP_011439217.1 | -
Glycerophosphodiester phosphodiesterase (Glycerophosphoserine) | Glycerophosphoserine + H2O -> Glycerol 3-phosphate + H+ + L-Serine | cytosol | 3.1.4.46 | WP_011441297.1 | -
Glycerophosphodiester phosphodiesterase (Glycerophosphoglycerol) | Glycerophosphoglycerol + H2O -> Glycerol + Glycerol 3-phosphate + H+ | cytosol | 3.1.4.46 | WP_011441297.1 | -
Glycerophosphodiester phosphodiesterase (Glycerophosphoinositol) | Sn-Glycero-3-phospho-1-inositol + H2O -> Glycerol 3-phosphate + H+ + Myo-Inositol | cytosol | 3.1.4.44 | WP_011441297.1 | -
Lysophospholipase L2 (2-acylglycerophosphoethanolamine, n-C16:0) | 2-Acyl-sn-glycero-3-phosphoethanolamine (n-C16:0) + H2O -> Sn-Glycero-3-phosphoethanolamine + H+ + Hexadecanoate (n-C16:0) | cytosol | 3.1.1.5 | WP_011440756.1 or WP_011443400.1 | -
Glycerophosphodiester phosphodiesterase (Glycerophosphoethanolamine) | Sn-Glycero-3-phosphoethanolamine + H2O -> Ethanolamine + Glycerol 3-phosphate + H+ | cytosol | 3.1.4.46 | WP_011441297.1 or WP_085978149.1 | -
Lysophospholipase L2 (2-acylglycerophosphoethanolamine, n-C18:0) | 2-Acyl-sn-glycero-3-phosphoethanolamine (n-C18:0) + H2O -> Sn-Glycero-3-phosphoethanolamine + H+ + Octadecanoate (n-C18:0) | cytosol | 3.1.1.5 | WP_011440756.1 or WP_011443400.1 | -
Phosphatidylglycerol phosphate phosphatase (periplasm, n-C14:0) | H2O + Phosphatidylglycerophosphate (didodecanoyl, n-C12:0) -> Phosphatidylglycerol (didodecanoyl, n-C12:0) + Phosphate | periplasm | 3.1.3.27 | - | -
Phospholipase A2 (phosphatidylglycerol, n-C12:0) (periplasm) | H2O + Phosphatidylglycerol (didodecanoyl, n-C12:0) -> 1-Acyl-sn-glycero-3-phosphoglycerol (n-C12:0) + Dodecanoate (n-C12:0) + H+ | periplasm | - | - | -
Lysophospholipase L1 (2-acylglycerophosphoglycerol, n-C12:0) (periplasm) | 1-Acyl-sn-glycero-3-phosphoglycerol (n-C12:0) + H2O -> Dodecanoate (n-C12:0) + Glycerophosphoglycerol + H+ | periplasm | - | WP_011439185.1 | -
Phosphatidylglycerol phosphate phosphatase (periplasm, n-C14:0) | H2O + Phosphatidylglycerophosphate (ditetradecanoyl, n-C14:0) -> Phosphatidylglycerol (ditetradecanoyl, n-C14:0) + Phosphate | periplasm | - | - | -
Phospholipase A2 (phosphatidylglycerol, n-C14:0) (periplasm) | H2O + Phosphatidylglycerol (ditetradecanoyl, n-C14:0) -> 1-Acyl-sn-glycero-3-phosphoglycerol (n-C14:0) + H+ + Tetradecanoate (n-C14:0) | periplasm | - | - | -
Lysophospholipase L1 (2-acylglycerophosphoglycerol, n-C14:0) (periplasm) | 1-Acyl-sn-glycero-3-phosphoglycerol (n-C14:0) + H2O -> Glycerophosphoglycerol + H+ + Tetradecanoate (n-C14:0) | periplasm | - | WP_011439185.1 | -
Phosphatidylglycerol phosphate phosphatase (periplasm, n-C14:1) | H2O + Phosphatidylglycerophosphate (ditetradec-7-enoyl, n-C14:1) -> Phosphatidylglycerol (ditetradec-7-enoyl, n-C14:1) + Phosphate | periplasm | - | - | -
Phospholipase A2 (phosphatidylglycerol, n-C14:1) (periplasm) | H2O + Phosphatidylglycerol (ditetradec-7-enoyl, n-C14:1) -> 1-Acyl-sn-glycero-3-phosphoglycerol (n-C14:1) + H+ + Tetradecenoate (n-C14:1) | periplasm | - | - | -
Lysophospholipase L1 (2-acylglycerophosphoglycerol, n-C14:1) (periplasm) | 1-Acyl-sn-glycero-3-phosphoglycerol (n-C14:1) + H2O -> Glycerophosphoglycerol + H+ + Tetradecenoate (n-C14:1) | periplasm | - | WP_011439185.1 | -
Phosphatidylglycerol phosphate phosphatase (periplasm, n-C16:0) | H2O + Phosphatidylglycerophosphate (dihexadecanoyl, n-C16:0) -> Phosphatidylglycerol (dihexadecanoyl, n-C16:0) + Phosphate | periplasm | 3.1.3.27 | - | -
Phospholipase A2 (phosphatidylglycerol, n-C16:0) (periplasm) | H2O + Phosphatidylglycerol (dihexadecanoyl, n-C16:0) -> 1-Acyl-sn-glycero-3-phosphoglycerol (n-C16:0) + H+ + Hexadecanoate (n-C16:0) | periplasm | - | - | -
Lysophospholipase L1 (2-acylglycerophosphoglycerol, n-C16:0) (periplasm) | 1-Acyl-sn-glycero-3-phosphoglycerol (n-C16:0) + H2O -> Glycerophosphoglycerol + H+ + Hexadecanoate (n-C16:0) | periplasm | - | WP_011439185.1 | -
Phosphatidylglycerol phosphate phosphatase (periplasm, n-C16:1) | H2O + Phosphatidylglycerophosphate (dihexadec-9-enoyl, n-C16:1) -> Phosphatidylglycerol (dihexadec-9-enoyl, n-C16:1) + Phosphate | periplasm | 3.1.3.27 | - | -
Phospholipase A2 (phosphatidylglycerol, n-C16:1) (periplasm) | H2O + Phosphatidylglycerol (dihexadec-9-enoyl, n-C16:1) -> 1-Acyl-sn-glycero-3-phosphoglycerol (n-C16:1) + H+ + Hexadecenoate (n-C16:1) | periplasm | - | - | -
Lysophospholipase L1 (2-acylglycerophosphoglycerol, n-C16:1) (periplasm) | 1-Acyl-sn-glycero-3-phosphoglycerol (n-C16:1) + H2O -> Glycerophosphoglycerol + H+ + Hexadecenoate (n-C16:1) | periplasm | - | WP_011439185.1 | -
Phosphatidylglycerol phosphate phosphatase (periplasm, n-C18:0) | H2O + Phosphatidylglycerophosphate (dioctadecanoyl, n-C18:0) -> Phosphatidylglycerol (dioctadecanoyl, n-C18:0) + Phosphate | periplasm | 3.1.3.27 | - | -
Phospholipase A2 (phosphatidylglycerol, n-C18:0) (periplasm) | H2O + Phosphatidylglycerol (dioctadecanoyl, n-C18:0) -> 1-Acyl-sn-glycero-3-phosphoglycerol (n-C18:0) + H+ + Octadecanoate (n-C18:0) | periplasm | - | - | -
Lysophospholipase L1 (2-acylglycerophosphoglycerol, n-C18:0) (periplasm) | 1-Acyl-sn-glycero-3-phosphoglycerol (n-C18:0) + H2O -> Glycerophosphoglycerol + H+ + Octadecanoate (n-C18:0) | periplasm | - | WP_011439185.1 | -
Phosphatidylglycerol phosphate phosphatase (periplasm, n-C18:1) | H2O + Phosphatidylglycerophosphate (dioctadec-11-enoyl, n-C18:1) -> Phosphatidylglycerol (dioctadec-11-enoyl, n-C18:1) + Phosphate | periplasm | 3.1.3.27 | - | -
Phospholipase A2 (phosphatidylglycerol, n-C18:1) (periplasm) | H2O + Phosphatidylglycerol (dioctadec-11-enoyl, n-C18:1) -> 1-Acyl-sn-glycero-3-phosphoglycerol (n-C18:1) + H+ + Octadecenoate (n-C18:1) | periplasm | - | - | -
Lysophospholipase L1 (2-acylglycerophosphoglycerol, n-C18:1) (periplasm) | 1-Acyl-sn-glycero-3-phosphoglycerol (n-C18:1) + H2O -> Glycerophosphoglycerol + H+ + Octadecenoate (n-C18:1) | periplasm | - | WP_011439185.1 | -
Phospholipase A1 (phosphatidylethanolamine, n-C12:0) (periplasm) | H2O + Phosphatidylethanolamine (didodecanoyl, n-C12:0) -> 2-Acyl-sn-glycero-3-phosphoethanolamine (n-C12:0) + Dodecanoate (n-C12:0) + H+ | periplasm | - | - | -
Phospholipase A1 (phosphatidylethanolamine, n-C14:1) (periplasm) | H2O + Phosphatidylethanolamine (ditetradec-7-enoyl, n-C14:1) -> 2-Acyl-sn-glycero-3-phosphoethanolamine (n-C14:1) + H+ + Tetradecenoate (n-C14:1) | periplasm | - | - | -
Phospholipase A1 (phosphatidylethanolamine, n-C16:1) (periplasm) | H2O + Phosphatidylethanolamine (dihexadec-9enoyl, n-C16:1) -> 2-Acyl-sn-glycero-3-phosphoethanolamine (n-C16:1) + H+ + Hexadecenoate (n-C16:1) | periplasm | - | - | -
Phospholipase A2 (phosphatidate, n-C12:0) (periplasm) | H2O + 1,2-didodecanoyl-sn-glycerol 3-phosphate -> 1-dodecanoyl-sn-glycerol 3-phosphate + Dodecanoate (n-C12:0) + H+ | periplasm | 3.1.1.4 | - | -
Lysophospholipase L1 (2-acylglycerophosphotidate, n-C12:0) (periplasm) | 1-dodecanoyl-sn-glycerol 3-phosphate + H2O -> Dodecanoate (n-C12:0) + Glycerol 3-phosphate + H+ | periplasm | 3.1.1.5 | WP_011439185.1 | -
Phospholipase A2 (phosphatidate, n-C14:0) (periplasm) | H2O + 1,2-ditetradecanoyl-sn-glycerol 3-phosphate -> 1-tetradecanoyl-sn-glycerol 3-phosphate + H+ + Tetradecanoate (n-C14:0) | periplasm | 3.1.1.4 | - | -
Lysophospholipase L1 (2-acylglycerophosphotidate, n-C14:0) (periplasm) | 1-tetradecanoyl-sn-glycerol 3-phosphate + H2O -> Glycerol 3-phosphate + H+ + Tetradecanoate (n-C14:0) | periplasm | 3.1.1.5 | WP_011439185.1 | -
Phospholipase A2 (phosphatidate, n-C14:1) (periplasm) | H2O + 1,2-ditetradec-7-enoyl-sn-glycerol 3-phosphate -> 1-tetradec-7-enoyl-sn-glycerol 3-phosphate + H+ + Tetradecenoate (n-C14:1) | periplasm | 3.1.1.4 | - | -
Lysophospholipase L1 (2-acylglycerophosphotidate, n-C14:1) (periplasm) | 1-tetradec-7-enoyl-sn-glycerol 3-phosphate + H2O -> Glycerol 3-phosphate + H+ + Tetradecenoate (n-C14:1) | periplasm | 3.1.1.5 | WP_011439185.1 | -
Phospholipase A2 (phosphatidate, n-C16:0) (periplasm) | H2O + 1,2-dihexadecanoyl-sn-glycerol 3-phosphate -> 1-hexadecanoyl-sn-glycerol 3-phosphate + H+ + Hexadecanoate (n-C16:0) | periplasm | 3.1.1.4 | - | -
Lysophospholipase L1 (2-acylglycerophosphotidate, n-C16:0) (periplasm) | 1-hexadecanoyl-sn-glycerol 3-phosphate + H2O -> Glycerol 3-phosphate + H+ + Hexadecanoate (n-C16:0) | periplasm | 3.1.1.5 | WP_011439185.1 | -
Phospholipase A2 (phosphatidate, n-C16:1) (periplasm) | H2O + 1,2-dihexadec-9-enoyl-sn-glycerol 3-phosphate -> 1-hexadec-9-enoyl-sn-glycerol 3-phosphate + H+ + Hexadecenoate (n-C16:1) | periplasm | - | - | -
Lysophospholipase L1 (2-acylglycerophosphotidate, n-C16:1) (periplasm) | 1-hexadec-9-enoyl-sn-glycerol 3-phosphate + H2O -> Glycerol 3-phosphate + H+ + Hexadecenoate (n-C16:1) | periplasm | - | WP_011439185.1 | -
Phospholipase A2 (phosphatidate, n-C18:0) (periplasm) | H2O + 1,2-dioctadecanoyl-sn-glycerol 3-phosphate -> 1-octadecanoyl-sn-glycerol 3-phosphate + H+ + Octadecanoate (n-C18:0) | periplasm | 3.1.1.4 | - | -
Lysophospholipase L1 (2-acylglycerophosphotidate, n-C18:0) (periplasm) | 1-octadecanoyl-sn-glycerol 3-phosphate + H2O -> Glycerol 3-phosphate + H+ + Octadecanoate (n-C18:0) | periplasm | 3.1.1.5 | WP_011439185.1 | -
Phospholipase A2 (phosphatidate, n-C18:1) (periplasm) | H2O + 1,2-dioctadec-11-enoyl-sn-glycerol 3-phosphate -> 1-octadec-11-enoyl-sn-glycerol 3-phosphate + H+ + Octadecenoate (n-C18:1) | periplasm | - | - | -
Lysophospholipase L1 (2-acylglycerophosphotidate, n-C18:1) (periplasm) | 1-octadec-11-enoyl-sn-glycerol 3-phosphate + H2O -> Glycerol 3-phosphate + H+ + Octadecenoate (n-C18:1) | periplasm | - | WP_011439185.1 | -
Phospholipase A2 (phosphatidylethanolamine, n-C14:0) (periplasm) | H2O + Phosphatidylethanolamine (ditetradecanoyl, n-C14:0) -> 1-Acyl-sn-glycero-3-phosphoethanolamine (n-C14:0) + H+ + Tetradecanoate (n-C14:0) | periplasm | - | - | -
Lysophospholipase L1 (2-acylglycerophosphoethanolamine, n-C14:0) (periplasm) | 1-Acyl-sn-glycero-3-phosphoethanolamine (n-C14:0) + H2O -> Sn-Glycero-3-phosphoethanolamine + H+ + Tetradecanoate (n-C14:0) | periplasm | - | WP_011439185.1 | -
Phospholipase A2 (phosphatidylethanolamine, n-C16:0) (periplasm) | H2O + Phosphatidylethanolamine (dihexadecanoyl, n-C16:0) -> 1-Acyl-sn-glycero-3-phosphoethanolamine (n-C16:0) + H+ + Hexadecanoate (n-C16:0) | periplasm | - | - | -
Lysophospholipase L1 (2-acylglycerophosphoethanolamine, n-C16:0) (periplasm) | 1-Acyl-sn-glycero-3-phosphoethanolamine (n-C16:0) + H2O -> Sn-Glycero-3-phosphoethanolamine + H+ + Hexadecanoate (n-C16:0) | periplasm | - | WP_011439185.1 | -
Phospholipase A2 (phosphatidylethanolamine, n-C18:0) (periplasm) | H2O + Phosphatidylethanolamine (dioctadecanoyl, n-C18:0) -> 1-Acyl-sn-glycero-3-phosphoethanolamine (n-C18:0) + H+ + Octadecanoate (n-C18:0) | periplasm | - | - | -
Lysophospholipase L1 (2-acylglycerophosphoethanolamine, n-C18:0) (periplasm) | 1-Acyl-sn-glycero-3-phosphoethanolamine (n-C18:0) + H2O -> Sn-Glycero-3-phosphoethanolamine + H+ + Octadecanoate (n-C18:0) | periplasm | - | WP_011439185.1 | -
Phospholipase A2 (phosphatidylethanolamine, n-C18:1) (periplasm) | H2O + Phosphatidylethanolamine (dioctadec-11-enoyl, n-C18:1) -> 1-Acyl-sn-glycero-3-phosphoethanolamine (n-C18:1) + H+ + Octadecenoate (n-C18:1) | periplasm | - | - | -
Lysophospholipase L1 (2-acylglycerophosphoethanolamine, n-C18:1) (periplasm) | 1-Acyl-sn-glycero-3-phosphoethanolamine (n-C18:1) + H2O -> Sn-Glycero-3-phosphoethanolamine + H+ + Octadecenoate (n-C18:1) | periplasm | - | WP_011439185.1 | -